Transport in an organism or community that the file does not name (part 15 of 21)
Subsystem of Mergem of model_cgriseus translated to metanetx (mergem v1.1.0) (natJimenez/eukaryo_methods), a genome-scale metabolic model of an organism or community that the file does not name. It holds 2427 reactions and 404 genes.
The model file names no subsystems; reactions are grouped by the subsystem or pathway that their identifiers have in BiGG, VMH, KEGG or MetaCyc, so a group may be only a fragment of its pathway.

1583. 1.0 D-Ornithine (extr) + 1.0 H+ (extr) => 1.0 D-Ornithine (cytop) + 1.0 H+ (cytop) (TO1000404_cytmem__cytmem)
   D-Ornithine [extracellular] + H+ [extracellular] -> D-Ornithine [cytoplasmic] + H+ [cytoplasmic]
   Genes: EGW10095_1 or EGW09599_1 or EGW08220_1 or EGW09660_1 or EGV93355_1 or EGW06008_1 or EGW08830_1 or EGW06771_1 or EGW08829_1 or EGW06117_1 or EGV95185_1 or EGV95191_1 or I79_000243 or EGV95189_1 or EGW08831_1 or EGV98702_1 or EGV98719_1 or EGV95053_1

1584. 1.0 D-Ornithine (cytop) => 1.0 D-Ornithine (extr) (TI0000404_cytmem__cytmem)
   D-Ornithine [cytoplasmic] -> D-Ornithine [extracellular]
   Genes: EGW08500_1 or EGW04497_1

1585. 1.0 D-Ornithine (cytop) + 1.0 H+ (cytop) => 1.0 D-Ornithine (vacu) + 1.0 H+ (vacu) (TO1000404_vacmem__vacmem)
   D-Ornithine [cytoplasmic] + H+ [cytoplasmic] -> D-Ornithine [vacuole] + H+ [vacuole]
   Genes: EGW08220_1 or EGW09660_1 or EGV93355_1 or EGW08830_1 or EGW01754_1 or EGV99604_1 or EGW08829_1 or EGV95191_1 or EGV95189_1 or EGW08831_1 or I79_000953

1586. 1.0 D-Ornithine (vacu) + 1.0 H+ (vacu) => 1.0 D-Ornithine (cytop) + 1.0 H+ (cytop) (TI1000404_vacmem__vacmem)
   D-Ornithine [vacuole] + H+ [vacuole] -> D-Ornithine [cytoplasmic] + H+ [cytoplasmic]
   Genes: EGW14112_1 or EGV93355_1 or I79_000278 or EGW08830_1 or EGW01754_1 or EGV96050_1

1587. 1.0 D-Ornithine (cytop) => 1.0 D-Ornithine (vacu) (TO0000404_vacmem__vacmem)
   D-Ornithine [cytoplasmic] -> D-Ornithine [vacuole]
   Genes: EGW08500_1

1588. 1.0 D-Ornithine (vacu) => 1.0 D-Ornithine (cytop) (TI0000404_vacmem__vacmem)
   D-Ornithine [vacuole] -> D-Ornithine [cytoplasmic]
   Genes: EGW08500_1

1589. 1.0 L-Citrulline (cytop) => 1.0 L-Citrulline (extr) (TI0000274_cytmem__cytmem)
   L-Citrulline [cytoplasmic] -> L-Citrulline [extracellular]
   Genes: EGW08500_1 or EGW04497_1

1590. 1.0 L-Citrulline (cytop) + 1.0 H+ (extr) <=> 1.0 H+ (cytop) + 1.0 L-Citrulline (extr) (TR2000274_cytmem__cytmem)
   L-Citrulline [cytoplasmic] + H+ [extracellular] <-> L-Citrulline [extracellular] + H+ [cytoplasmic]
   Genes: EGV95014_1

1591. 1.0 L-Citrulline (extr) => 1.0 L-Citrulline (cytop) (TO0000274_cytmem__cytmem)
   L-Citrulline [extracellular] -> L-Citrulline [cytoplasmic]
   Genes: EGW08500_1

1592. 1.0 L-Citrulline (cytop) => 1.0 L-Citrulline (vacu) (TO0000274_vacmem__vacmem)
   L-Citrulline [cytoplasmic] -> L-Citrulline [vacuole]
   Genes: EGW08500_1

1593. 1.0 L-Citrulline (vacu) => 1.0 L-Citrulline (cytop) (TI0000274_vacmem__vacmem)
   L-Citrulline [vacuole] -> L-Citrulline [cytoplasmic]
   Genes: EGW08500_1

1594. 1.0 L-Citrulline (cytop) + 1.0 H+ (cytop) => 1.0 H+ (vacu) + 1.0 L-Citrulline (vacu) (TO1000274_vacmem__vacmem)
   L-Citrulline [cytoplasmic] + H+ [cytoplasmic] -> H+ [vacuole] + L-Citrulline [vacuole]
   Genes: EGW08220_1 or EGW09660_1 or EGV93355_1 or EGW08830_1 or EGW01754_1 or EGV99604_1 or EGW08829_1 or EGV95191_1 or EGV95189_1 or EGW08831_1 or I79_000953

1595. 1.0 L-Citrulline (extr) + 1.0 H+ (extr) => 1.0 H+ (cytop) + 1.0 L-Citrulline (cytop) (TO1000274_cytmem__cytmem)
   H+ [extracellular] + L-Citrulline [extracellular] -> L-Citrulline [cytoplasmic] + H+ [cytoplasmic]
   Genes: EGW10095_1 or EGW09599_1 or EGW08220_1 or EGW09660_1 or EGV93355_1 or EGW06008_1 or EGW08830_1 or EGW06771_1 or EGW08829_1 or EGW06117_1 or EGV95185_1 or EGV95191_1 or I79_000243 or EGV95189_1 or EGW08831_1 or EGV98702_1 or EGV98719_1 or EGV95053_1

1596. 1.0 L-Citrulline (extr) + 4.0 H+ (extr) => 4.0 H+ (cytop) + 1.0 L-Citrulline (cytop) (TO1900031_cytmem__cytmem)
   4 H+ [extracellular] + L-Citrulline [extracellular] -> L-Citrulline [cytoplasmic] + 4 H+ [cytoplasmic]
   Genes: EGW01240_1

1597. 1.0 L-Ornithine (extr) + 4.0 H+ (extr) => 4.0 H+ (cytop) + 1.0 L-Ornithine (cytop) (TO1900178_cytmem__cytmem)
   4 H+ [extracellular] + L-Ornithine [extracellular] -> L-Ornithine [cytoplasmic] + 4 H+ [cytoplasmic]
   Genes: EGW01240_1

1598. 1.0 H+ (cytop) + 1.0 L-Ornithine (cytop) => 1.0 L-Ornithine (extr) + 1.0 H+ (extr) (TI1000064_cytmem__cytmem)
   L-Ornithine [cytoplasmic] + H+ [cytoplasmic] -> H+ [extracellular] + L-Ornithine [extracellular]
   Genes: EGW14112_1 or EGV93355_1 or I79_000278 or EGW08830_1 or EGW06233_1 or EGV95053_1 or EGW06771_1 or EGV96050_1

1599. 1.0 L-Ornithine (cytop) + 1.0 H+ (extr) <=> 1.0 H+ (cytop) + 1.0 L-Ornithine (extr) (TR2000064_cytmem__cytmem)
   L-Ornithine [cytoplasmic] + H+ [extracellular] <-> L-Ornithine [extracellular] + H+ [cytoplasmic]
   Genes: EGV95014_1

1600. 1.0 L-Ornithine (extr) => 1.0 L-Ornithine (cytop) (TO0000064_cytmem__cytmem)
   L-Ornithine [extracellular] -> L-Ornithine [cytoplasmic]
   Genes: EGW10785_1 or EGW08500_1

1601. 1.0 L-Ornithine (cytop) => 1.0 L-Ornithine (extr) (TI0000064_cytmem__cytmem)
   L-Ornithine [cytoplasmic] -> L-Ornithine [extracellular]
   Genes: EGW08500_1 or EGW04497_1

1602. 1.0 L-Ornithine (extr) + 1.0 H+ (extr) => 1.0 H+ (cytop) + 1.0 L-Ornithine (cytop) (TO1000064_cytmem__cytmem)
   H+ [extracellular] + L-Ornithine [extracellular] -> L-Ornithine [cytoplasmic] + H+ [cytoplasmic]
   Genes: EGW10095_1 or EGW09599_1 or EGW08220_1 or EGW09660_1 or EGV93355_1 or EGW06008_1 or EGW08830_1 or EGW06771_1 or EGW08829_1 or EGW06117_1 or EGV95185_1 or EGV95191_1 or I79_000243 or EGV95189_1 or EGW08831_1 or EGV98702_1 or EGV98719_1 or EGV95053_1

1603. 1.0 L-Ornithine (cytop) => 1.0 L-Ornithine (vacu) (TO0000064_vacmem__vacmem)
   L-Ornithine [cytoplasmic] -> L-Ornithine [vacuole]
   Genes: EGW08500_1

1604. 1.0 L-Ornithine (vacu) => 1.0 L-Ornithine (cytop) (TI0000064_vacmem__vacmem)
   L-Ornithine [vacuole] -> L-Ornithine [cytoplasmic]
   Genes: EGW08500_1

1605. 1.0 L-Ornithine (cytop) + 1.0 H+ (cytop) => 1.0 H+ (vacu) + 1.0 L-Ornithine (vacu) (TO1000064_vacmem__vacmem)
   L-Ornithine [cytoplasmic] + H+ [cytoplasmic] -> L-Ornithine [vacuole] + H+ [vacuole]
   Genes: EGW08220_1 or EGW09660_1 or EGV93355_1 or EGW08830_1 or EGW01754_1 or EGV99604_1 or EGW08829_1 or EGV95191_1 or EGV95189_1 or EGW08831_1 or I79_000953

1606. 1.0 H+ (vacu) + 1.0 L-Ornithine (vacu) => 1.0 L-Ornithine (cytop) + 1.0 H+ (cytop) (TI1000064_vacmem__vacmem)
   L-Ornithine [vacuole] + H+ [vacuole] -> L-Ornithine [cytoplasmic] + H+ [cytoplasmic]
   Genes: EGW14112_1 or EGV93355_1 or I79_000278 or EGW08830_1 or EGW01754_1 or EGV96050_1

1607. 1.0 L-Glyceraldehyde (extr) + 1.0 H+ (extr) => 1.0 H+ (cytop) + 1.0 L-Glyceraldehyde (cytop) (TO1001605_cytmem__cytmem)
   L-Glyceraldehyde [extracellular] + H+ [extracellular] -> L-Glyceraldehyde [cytoplasmic] + H+ [cytoplasmic]
   Genes: EGV98259_1

1608. 1.0 L-Glyceraldehyde (cytop) <=> 1.0 L-Glyceraldehyde (extr) (TR0001605_cytmem__cytmem)
   L-Glyceraldehyde [cytoplasmic] <-> L-Glyceraldehyde [extracellular]
   Genes: EGV98091_1 or EGV98091_1

1609. 1.0 Cholesterol (cytop) => 1.0 Cholesterol (vacu) (TO0000160_vacmem__vacmem)
   Cholesterol [cytoplasmic] -> Cholesterol [vacuole]
   Genes: EGW03435_1 or EGW10871_1

1610. 1.0 H2O (vacu) + 1.0 ATP (vacu) + 1.0 Cholesterol (vacu) => 1.0 ADP (vacu) + 1.0 Orthophosphate (vacu) + 1.0 Cholesterol (cytop) (TI3000046_vacmem__vacmem)
   ATP [vacuole] + Cholesterol [vacuole] + H2O [vacuole] -> ADP [vacuole] + Cholesterol [cytoplasmic] + Orthophosphate [vacuole]
   Genes: I79_001140 or EGW08752_1

1611. 1.0 Cholesterol (cytop) + 1.0 H+ (extr) => 1.0 H+ (cytop) + 1.0 Cholesterol (extr) (TI2000160_extr__extr)
   Cholesterol [cytoplasmic] + H+ [extracellular] -> Cholesterol [extracellular] + H+ [cytoplasmic]
   Genes: EGV93491_1 and EGW12997_1

1612. 1.0 H+ (extr) + 1.0 Cholesterol (extr) => 1.0 Cholesterol (cytop) + 1.0 H+ (cytop) (TO1000160_cytmem__cytmem)
   Cholesterol [extracellular] + H+ [extracellular] -> Cholesterol [cytoplasmic] + H+ [cytoplasmic]
   Genes: EGV91846_1

1613. 1.0 H2O (vacu) + 1.0 ATP (vacu) + 1.0 Cholesterol (cytop) => 1.0 Cholesterol (vacu) + 1.0 ADP (vacu) + 1.0 Orthophosphate (vacu) (TO3000350_vacmem__vacmem)
   ATP [vacuole] + Cholesterol [cytoplasmic] + H2O [vacuole] -> Cholesterol [vacuole] + ADP [vacuole] + Orthophosphate [vacuole]
   Genes: EGW08752_1

1614. 1.0 Cholesterol (vacu) + 1.0 H+ (cytop) => 1.0 H+ (vacu) + 1.0 Cholesterol (cytop) (TI2000160_vacmem__vacmem)
   Cholesterol [vacuole] + H+ [cytoplasmic] -> Cholesterol [cytoplasmic] + H+ [vacuole]
   Genes: (EGV93491_1 and EGW12997_1) or (EGV93491_1 and EGW12997_1)

1615. 1.0 Cholesterol (extr) <=> 1.0 Cholesterol (cytop) (TR0000160_cytmem__cytmem)
   Cholesterol [extracellular] <-> Cholesterol [cytoplasmic]
   Genes: EGW01923_1 or EGV97330_1

1616. 1.0 H2O (cytop) + 1.0 ATP (cytop) + 1.0 Cholesterol (cytop) => 1.0 ADP (cytop) + 1.0 Orthophosphate (cytop) + 1.0 Cholesterol (extr) (TI3000046_cytmem__cytmem)
   Cholesterol [cytoplasmic] + ATP [cytoplasmic] + H2O [cytoplasmic] -> Cholesterol [extracellular] + ADP [cytoplasmic] + Orthophosphate [cytoplasmic]
   Genes: EGW07209_1 or EGW11621_1 or EGV99481_1 or I79_001236 or EGW15254_1 or EGW08752_1 or EGW03364_1

1617. 1.0 Cholesterol (extr) => 1.0 Cholesterol (cytop) (TO0000160_cytmem__cytmem)
   Cholesterol [extracellular] -> Cholesterol [cytoplasmic]
   Genes: EGW04477_1 or EGW09327_1 or EGW15067_1 or EGW00825_1 or EGW00824_1

1618. 1.0 H2O (cytop) + 1.0 ATP (cytop) + 1.0 Cholesterol (extr) => 1.0 Cholesterol (cytop) + 1.0 ADP (cytop) + 1.0 Orthophosphate (cytop) (TO3000350_cytmem__cytmem)
   Cholesterol [extracellular] + ATP [cytoplasmic] + H2O [cytoplasmic] -> ADP [cytoplasmic] + Cholesterol [cytoplasmic] + Orthophosphate [cytoplasmic]
   Genes: EGW07209_1 or EGW11621_1 or I79_001236 or EGW15254_1 or EGW08752_1 or EGW03364_1

1619. 1.0 O-Succinyl-L-homoserine (vacu) => 1.0 O-Succinyl-L-homoserine (cytop) (TI0000822_vacmem__vacmem)
   O-Succinyl-L-homoserine [vacuole] -> O-Succinyl-L-homoserine [cytoplasmic]
   Genes: EGW08500_1

1620. 1.0 H+ (cytop) + 1.0 O-Succinyl-L-homoserine (cytop) => 1.0 O-Succinyl-L-homoserine (extr) + 1.0 H+ (extr) (TI1000822_cytmem__cytmem)
   O-Succinyl-L-homoserine [cytoplasmic] + H+ [cytoplasmic] -> H+ [extracellular] + O-Succinyl-L-homoserine [extracellular]
   Genes: EGW14112_1 or I79_000278 or EGW08830_1 or EGW06233_1 or EGW06771_1 or EGV96050_1

1621. 1.0 O-Succinyl-L-homoserine (extr) + 1.0 H+ (extr) => 1.0 H+ (cytop) + 1.0 O-Succinyl-L-homoserine (cytop) (TO1000822_cytmem__cytmem)
   H+ [extracellular] + O-Succinyl-L-homoserine [extracellular] -> O-Succinyl-L-homoserine [cytoplasmic] + H+ [cytoplasmic]
   Genes: EGW10095_1 or EGW09599_1 or EGW08220_1 or EGW09660_1 or EGV93355_1 or EGW06008_1 or EGW08830_1 or EGW06771_1 or EGW08829_1 or EGW06117_1 or EGV95185_1 or EGV95191_1 or I79_000243 or EGV95189_1 or EGW08831_1 or EGV98702_1 or EGV98719_1 or EGV95053_1

1622. 1.0 O-Succinyl-L-homoserine (cytop) => 1.0 O-Succinyl-L-homoserine (extr) (TI0000822_cytmem__cytmem)
   O-Succinyl-L-homoserine [cytoplasmic] -> O-Succinyl-L-homoserine [extracellular]
   Genes: EGW08500_1 or EGW04497_1

1623. 1.0 O-Succinyl-L-homoserine (extr) + 4.0 H+ (extr) => 4.0 H+ (cytop) + 1.0 O-Succinyl-L-homoserine (cytop) (TO1900087_cytmem__cytmem)
   4 H+ [extracellular] + O-Succinyl-L-homoserine [extracellular] -> O-Succinyl-L-homoserine [cytoplasmic] + 4 H+ [cytoplasmic]
   Genes: EGW01240_1

1624. 1.0 O-Succinyl-L-homoserine (cytop) + 1.0 H+ (cytop) => 1.0 H+ (vacu) + 1.0 O-Succinyl-L-homoserine (vacu) (TO1000822_vacmem__vacmem)
   O-Succinyl-L-homoserine [cytoplasmic] + H+ [cytoplasmic] -> O-Succinyl-L-homoserine [vacuole] + H+ [vacuole]
   Genes: EGW08220_1 or EGW09660_1 or EGV93355_1 or EGW08830_1 or EGW01754_1 or EGV99604_1 or EGW08829_1 or EGV95191_1 or EGV95189_1 or EGW08831_1 or I79_000953

1625. 1.0 H+ (vacu) + 1.0 O-Succinyl-L-homoserine (vacu) => 1.0 O-Succinyl-L-homoserine (cytop) + 1.0 H+ (cytop) (TI1000822_vacmem__vacmem)
   O-Succinyl-L-homoserine [vacuole] + H+ [vacuole] -> O-Succinyl-L-homoserine [cytoplasmic] + H+ [cytoplasmic]
   Genes: EGW14112_1 or I79_000278 or EGW08830_1 or EGW01754_1 or EGV96050_1

1626. 1.0 O-Succinyl-L-homoserine (cytop) => 1.0 O-Succinyl-L-homoserine (vacu) (TO0000822_vacmem__vacmem)
   O-Succinyl-L-homoserine [cytoplasmic] -> O-Succinyl-L-homoserine [vacuole]
   Genes: EGW08500_1

1627. 1.0 O-Succinyl-L-homoserine (extr) => 1.0 O-Succinyl-L-homoserine (cytop) (TO0000822_cytmem__cytmem)
   O-Succinyl-L-homoserine [extracellular] -> O-Succinyl-L-homoserine [cytoplasmic]
   Genes: EGW08500_1

1628. 1.0 Taurolithocholate (extr) => 1.0 Taurolithocholate (cytop) (TO0001694_cytmem__cytmem)
   Taurolithocholate [extracellular] -> Taurolithocholate [cytoplasmic]
   Genes: EGW04477_1 or EGW09327_1 or EGW15067_1 or EGW00825_1 or EGW00824_1

1629. 1.0 H2O (cytop) + 1.0 Taurolithocholate (cytop) + 1.0 ATP (cytop) => 1.0 ADP (cytop) + 1.0 Orthophosphate (cytop) + 1.0 Taurolithocholate (extr) (TI3001229_cytmem__cytmem)
   Taurolithocholate [cytoplasmic] + ATP [cytoplasmic] + H2O [cytoplasmic] -> ADP [cytoplasmic] + Taurolithocholate [extracellular] + Orthophosphate [cytoplasmic]
   Genes: EGW08275_1 or EGV92991_1 or EGW08276_1 or I79_000397

1630. 1.0 H+ (extr) + 1.0 Taurolithocholate (extr) => 1.0 Taurolithocholate (cytop) + 1.0 H+ (cytop) (TO1001694_cytmem__cytmem)
   Taurolithocholate [extracellular] + H+ [extracellular] -> Taurolithocholate [cytoplasmic] + H+ [cytoplasmic]
   Genes: EGW09943_1 or EGV91846_1

1631. 1.0 H2O (vacu) + 1.0 ATP (vacu) + 1.0 Taurolithocholate (cytop) => 1.0 Taurolithocholate (vacu) + 1.0 ADP (vacu) + 1.0 Orthophosphate (vacu) (TO3000561_vacmem__vacmem)
   Taurolithocholate [cytoplasmic] + ATP [vacuole] + H2O [vacuole] -> ADP [vacuole] + Taurolithocholate [vacuole] + Orthophosphate [vacuole]
   Genes: EGW00565_1

1632. 1.0 H2O (vacu) + 1.0 Taurolithocholate (vacu) + 1.0 ATP (vacu) => 1.0 ADP (vacu) + 1.0 Orthophosphate (vacu) + 1.0 Taurolithocholate (cytop) (TI3001229_vacmem__vacmem)
   ATP [vacuole] + Taurolithocholate [vacuole] + H2O [vacuole] -> Taurolithocholate [cytoplasmic] + ADP [vacuole] + Orthophosphate [vacuole]
   Genes: EGW00565_1

1633. 1.0 H2O (cytop) + 1.0 ATP (cytop) + 1.0 Taurolithocholate (extr) => 1.0 Taurolithocholate (cytop) + 1.0 ADP (cytop) + 1.0 Orthophosphate (cytop) (TO3000561_cytmem__cytmem)
   Taurolithocholate [extracellular] + ATP [cytoplasmic] + H2O [cytoplasmic] -> Taurolithocholate [cytoplasmic] + ADP [cytoplasmic] + Orthophosphate [cytoplasmic]
   Genes: I79_000397

1634. 1.0 N-Formyl-L-aspartate (vacu) => 1.0 N-Formyl-L-aspartate (cytop) (TI0000769_vacmem__vacmem)
   N-Formyl-L-aspartate [vacuole] -> N-Formyl-L-aspartate [cytoplasmic]
   Genes: EGW08500_1

1635. 1.0 N-Formyl-L-aspartate (cytop) + 1.0 H+ (cytop) => 1.0 N-Formyl-L-aspartate (vacu) + 1.0 H+ (vacu) (TO1000769_vacmem__vacmem)
   N-Formyl-L-aspartate [cytoplasmic] + H+ [cytoplasmic] -> N-Formyl-L-aspartate [vacuole] + H+ [vacuole]
   Genes: EGW08220_1 or EGW09660_1 or EGV93355_1 or EGW08830_1 or EGW01754_1 or EGV99604_1 or EGW08829_1 or EGV95191_1 or EGV95189_1 or EGW08831_1 or I79_000953

1636. 1.0 N-Formyl-L-aspartate (vacu) + 1.0 H+ (vacu) => 1.0 N-Formyl-L-aspartate (cytop) + 1.0 H+ (cytop) (TI1000769_vacmem__vacmem)
   N-Formyl-L-aspartate [vacuole] + H+ [vacuole] -> N-Formyl-L-aspartate [cytoplasmic] + H+ [cytoplasmic]
   Genes: EGW14112_1 or I79_000278 or EGW08830_1 or EGW01754_1 or EGV96050_1

1637. 1.0 N-Formyl-L-aspartate (cytop) => 1.0 N-Formyl-L-aspartate (extr) (TI0000769_cytmem__cytmem)
   N-Formyl-L-aspartate [cytoplasmic] -> N-Formyl-L-aspartate [extracellular]
   Genes: EGW08500_1 or EGW04497_1

1638. 1.0 N-Formyl-L-aspartate (extr) + 4.0 H+ (extr) => 1.0 N-Formyl-L-aspartate (cytop) + 4.0 H+ (cytop) (TO1900096_cytmem__cytmem)
   4 H+ [extracellular] + N-Formyl-L-aspartate [extracellular] -> N-Formyl-L-aspartate [cytoplasmic] + 4 H+ [cytoplasmic]
   Genes: EGW01240_1

1639. 1.0 N-Formyl-L-aspartate (cytop) + 1.0 H+ (cytop) => 1.0 N-Formyl-L-aspartate (extr) + 1.0 H+ (extr) (TI1000769_cytmem__cytmem)
   N-Formyl-L-aspartate [cytoplasmic] + H+ [cytoplasmic] -> H+ [extracellular] + N-Formyl-L-aspartate [extracellular]
   Genes: EGW14112_1 or I79_000278 or EGW08830_1 or EGW06233_1 or EGW06771_1 or EGV96050_1

1640. 1.0 N-Formyl-L-aspartate (extr) + 1.0 H+ (extr) => 1.0 N-Formyl-L-aspartate (cytop) + 1.0 H+ (cytop) (TO1000769_cytmem__cytmem)
   H+ [extracellular] + N-Formyl-L-aspartate [extracellular] -> N-Formyl-L-aspartate [cytoplasmic] + H+ [cytoplasmic]
   Genes: EGW10095_1 or EGW09599_1 or EGW08220_1 or EGW09660_1 or EGV93355_1 or EGW06008_1 or EGW08830_1 or EGW06771_1 or EGW08829_1 or EGW06117_1 or EGV95185_1 or EGV95191_1 or I79_000243 or EGV95189_1 or EGW08831_1 or EGV98702_1 or EGV98719_1 or EGV95053_1

1641. 1.0 N-Formyl-L-aspartate (cytop) => 1.0 N-Formyl-L-aspartate (vacu) (TO0000769_vacmem__vacmem)
   N-Formyl-L-aspartate [cytoplasmic] -> N-Formyl-L-aspartate [vacuole]
   Genes: EGW08500_1

1642. 1.0 N-Formyl-L-aspartate (extr) => 1.0 N-Formyl-L-aspartate (cytop) (TO0000769_cytmem__cytmem)
   N-Formyl-L-aspartate [extracellular] -> N-Formyl-L-aspartate [cytoplasmic]
   Genes: EGW08500_1

1643. 1.0 H2O (cytop) + 1.0 Farnesylcysteine (cytop) + 1.0 ATP (cytop) + 1.0 H+ (extr) => 1.0 Farnesylcysteine (extr) + 1.0 H+ (cytop) + 1.0 ADP (cytop) + 1.0 Orthophosphate (cytop) (TZ3101490_cytmem__cytmem)
   H+ [extracellular] + Farnesylcysteine [cytoplasmic] + ATP [cytoplasmic] + H2O [cytoplasmic] -> ADP [cytoplasmic] + Farnesylcysteine [extracellular] + Orthophosphate [cytoplasmic] + H+ [cytoplasmic]
   Genes: EGV98117_1

1644. 1.0 H2O (cytop) + 1.0 Farnesylcysteine (extr) + 1.0 ATP (cytop) => 1.0 Farnesylcysteine (cytop) + 1.0 ADP (cytop) + 1.0 Orthophosphate (cytop) (TO3000370_cytmem__cytmem)
   Farnesylcysteine [extracellular] + ATP [cytoplasmic] + H2O [cytoplasmic] -> ADP [cytoplasmic] + Farnesylcysteine [cytoplasmic] + Orthophosphate [cytoplasmic]
   Genes: EGW11621_1 or EGV95847_1 or EGW14345_1 or EGW08752_1

1645. 1.0 H2O (cytop) + 1.0 Farnesylcysteine (cytop) + 1.0 ATP (cytop) => 1.0 Farnesylcysteine (extr) + 1.0 ADP (cytop) + 1.0 Orthophosphate (cytop) (TI3000066_cytmem__cytmem)
   Farnesylcysteine [cytoplasmic] + ATP [cytoplasmic] + H2O [cytoplasmic] -> ADP [cytoplasmic] + Farnesylcysteine [extracellular] + Orthophosphate [cytoplasmic]
   Genes: EGW11621_1 or EGW13322_1 or EGV95847_1 or EGW14345_1 or EGW09749_1 or EGW08752_1

1646. 1.0 H2O (cytop) + 1.0 Farnesylcysteine (extr) + 1.0 ATP (cytop) + 1.0 H+ (cytop) => 1.0 Farnesylcysteine (cytop) + 1.0 ADP (cytop) + 1.0 Orthophosphate (cytop) + 1.0 H+ (extr) (TZ3101447_cytmem__cytmem)
   Farnesylcysteine [extracellular] + ATP [cytoplasmic] + H2O [cytoplasmic] + H+ [cytoplasmic] -> ADP [cytoplasmic] + H+ [extracellular] + Farnesylcysteine [cytoplasmic] + Orthophosphate [cytoplasmic]
   Genes: EGW13762_1

1647. 1.0 H2O (vacu) + 1.0 Farnesylcysteine (cytop) + 1.0 ATP (vacu) => 1.0 Farnesylcysteine (vacu) + 1.0 ADP (vacu) + 1.0 Orthophosphate (vacu) (TO3000370_vacmem__vacmem)
   ATP [vacuole] + Farnesylcysteine [cytoplasmic] + H2O [vacuole] -> ADP [vacuole] + Farnesylcysteine [vacuole] + Orthophosphate [vacuole]
   Genes: I79_001140 or EGW08752_1

1648. 1.0 H2O (vacu) + 1.0 Farnesylcysteine (vacu) + 1.0 ATP (vacu) => 1.0 Farnesylcysteine (cytop) + 1.0 ADP (vacu) + 1.0 Orthophosphate (vacu) (TI3000066_vacmem__vacmem)
   ATP [vacuole] + Farnesylcysteine [vacuole] + H2O [vacuole] -> ADP [vacuole] + Farnesylcysteine [cytoplasmic] + Orthophosphate [vacuole]
   Genes: EGW09749_1 or I79_001140 or EGW08752_1

1649. 1.0 H2O (vacu) + 1.0 Farnesylcysteine (cytop) + 1.0 ATP (vacu) + 1.0 H+ (vacu) => 1.0 Farnesylcysteine (vacu) + 1.0 ADP (vacu) + 1.0 Orthophosphate (vacu) + 1.0 H+ (cytop) (TZ3101447_vacmem__vacmem)
   ATP [vacuole] + Farnesylcysteine [cytoplasmic] + H2O [vacuole] + H+ [vacuole] -> ADP [vacuole] + Farnesylcysteine [vacuole] + Orthophosphate [vacuole] + H+ [cytoplasmic]
   Genes: EGW13762_1

1650. 1.0 Farnesylcysteine (vacu) + 1.0 H+ (cytop) => 1.0 Farnesylcysteine (cytop) + 1.0 H+ (vacu) (TI2020939_vacmem__vacmem)
   Farnesylcysteine [vacuole] + H+ [cytoplasmic] -> Farnesylcysteine [cytoplasmic] + H+ [vacuole]
   Genes: (EGV93491_1 and EGW12997_1) or (EGV93491_1 and EGW12997_1)

1651. 1.0 Farnesylcysteine (cytop) + 1.0 H+ (extr) => 1.0 Farnesylcysteine (extr) + 1.0 H+ (cytop) (TI2020939_extr__extr)
   H+ [extracellular] + Farnesylcysteine [cytoplasmic] -> Farnesylcysteine [extracellular] + H+ [cytoplasmic]
   Genes: EGV93491_1 and EGW12997_1

1652. 1.0 L-Alanine (cytop) + 1.0 H+ (cytop) => 1.0 L-Alanine (extr) + 1.0 H+ (extr) (TI1000035_cytmem__cytmem)
   L-Alanine [cytoplasmic] + H+ [cytoplasmic] -> L-Alanine [extracellular] + H+ [extracellular]
   Genes: EGW06117_1 or EGW14112_1 or EGV95185_1 or I79_000278 or EGW08830_1 or EGV95189_1 or EGW06233_1 or EGW06771_1 or EGV96050_1

1653. 1.0 L-Alanine (extr) => 1.0 L-Alanine (cytop) (TO0000035_cytmem__cytmem)
   L-Alanine [extracellular] -> L-Alanine [cytoplasmic]
   Genes: EGW08500_1

1654. 1.0 L-Alanine (cytop) => 1.0 L-Alanine (extr) (TI0000035_cytmem__cytmem)
   L-Alanine [cytoplasmic] -> L-Alanine [extracellular]
   Genes: EGW08500_1 or EGW04497_1

1655. 1.0 L-Alanine (extr) + 1.0 H+ (extr) => 1.0 L-Alanine (cytop) + 1.0 H+ (cytop) (TO1000035_cytmem__cytmem)
   L-Alanine [extracellular] + H+ [extracellular] -> L-Alanine [cytoplasmic] + H+ [cytoplasmic]
   Genes: EGW10095_1 or EGW09599_1 or EGW08220_1 or EGW09660_1 or EGV93355_1 or EGW06008_1 or EGW08830_1 or EGW06771_1 or EGW08829_1 or EGW06117_1 or EGV95185_1 or EGV95191_1 or I79_000243 or EGV95189_1 or EGW08831_1 or EGV98702_1 or EGV98719_1 or EGV95053_1

1656. 1.0 L-Alanine (cytop) + 1.0 H+ (cytop) => 1.0 L-Alanine (vacu) + 1.0 H+ (vacu) (TO1000035_vacmem__vacmem)
   L-Alanine [cytoplasmic] + H+ [cytoplasmic] -> L-Alanine [vacuole] + H+ [vacuole]
   Genes: EGW08220_1 or EGW09660_1 or EGV93355_1 or EGW08830_1 or EGW01754_1 or EGV99604_1 or EGW08829_1 or EGV95191_1 or EGV95189_1 or EGW08831_1 or I79_000953

1657. 1.0 L-Alanine (vacu) => 1.0 L-Alanine (cytop) (TI0000035_vacmem__vacmem)
   L-Alanine [vacuole] -> L-Alanine [cytoplasmic]
   Genes: EGW08500_1

1658. 1.0 L-Alanine (cytop) => 1.0 L-Alanine (vacu) (TO0000035_vacmem__vacmem)
   L-Alanine [cytoplasmic] -> L-Alanine [vacuole]
   Genes: EGW08500_1

1659. 1.0 L-Alanine (vacu) + 1.0 H+ (vacu) => 1.0 L-Alanine (cytop) + 1.0 H+ (cytop) (TI1000035_vacmem__vacmem)
   L-Alanine [vacuole] + H+ [vacuole] -> L-Alanine [cytoplasmic] + H+ [cytoplasmic]
   Genes: EGW14112_1 or I79_000278 or EGW08830_1 or EGV95189_1 or EGW01754_1 or EGV96050_1

1660. 1.0 L-Alanine (extr) + 4.0 H+ (extr) => 1.0 L-Alanine (cytop) + 4.0 H+ (cytop) (TO1900072_cytmem__cytmem)
   L-Alanine [extracellular] + 4 H+ [extracellular] -> L-Alanine [cytoplasmic] + 4 H+ [cytoplasmic]
   Genes: EGW01240_1

1661. 1.0 L-Homocysteine (extr) + 4.0 H+ (extr) => 1.0 L-Homocysteine (cytop) + 4.0 H+ (cytop) (TO1900108_cytmem__cytmem)
   L-Homocysteine [extracellular] + 4 H+ [extracellular] -> L-Homocysteine [cytoplasmic] + 4 H+ [cytoplasmic]
   Genes: EGW01240_1

1662. 1.0 L-Homocysteine (cytop) + 1.0 H+ (cytop) => 1.0 L-Homocysteine (vacu) + 1.0 H+ (vacu) (TO1000135_vacmem__vacmem)
   L-Homocysteine [cytoplasmic] + H+ [cytoplasmic] -> L-Homocysteine [vacuole] + H+ [vacuole]
   Genes: EGW08220_1 or EGW09660_1 or EGV93355_1 or EGW08830_1 or EGW01754_1 or EGV99604_1 or EGW08829_1 or EGV95191_1 or EGV95189_1 or EGW08831_1 or I79_000953

1663. 1.0 L-Homocysteine (vacu) + 1.0 H+ (vacu) => 1.0 L-Homocysteine (cytop) + 1.0 H+ (cytop) (TI1000135_vacmem__vacmem)
   L-Homocysteine [vacuole] + H+ [vacuole] -> L-Homocysteine [cytoplasmic] + H+ [cytoplasmic]
   Genes: EGW14112_1 or I79_000278 or EGW08830_1 or EGW01754_1 or EGV96050_1

1664. 1.0 L-Homocysteine (cytop) => 1.0 L-Homocysteine (vacu) (TO0000135_vacmem__vacmem)
   L-Homocysteine [cytoplasmic] -> L-Homocysteine [vacuole]
   Genes: EGW08500_1

1665. 1.0 L-Homocysteine (vacu) => 1.0 L-Homocysteine (cytop) (TI0000135_vacmem__vacmem)
   L-Homocysteine [vacuole] -> L-Homocysteine [cytoplasmic]
   Genes: EGW08500_1

1666. 1.0 L-Homocysteine (cytop) + 1.0 H+ (cytop) => 1.0 L-Homocysteine (extr) + 1.0 H+ (extr) (TI1000135_cytmem__cytmem)
   L-Homocysteine [cytoplasmic] + H+ [cytoplasmic] -> L-Homocysteine [extracellular] + H+ [extracellular]
   Genes: EGW14112_1 or I79_000278 or EGW08830_1 or EGW06233_1 or EGW06771_1 or EGV96050_1

1667. 1.0 L-Homocysteine (extr) + 1.0 H+ (extr) => 1.0 L-Homocysteine (cytop) + 1.0 H+ (cytop) (TO1000135_cytmem__cytmem)
   L-Homocysteine [extracellular] + H+ [extracellular] -> L-Homocysteine [cytoplasmic] + H+ [cytoplasmic]
   Genes: EGW10095_1 or EGW09599_1 or EGW08220_1 or EGW09660_1 or EGV93355_1 or EGW06008_1 or EGW08830_1 or EGW06771_1 or EGW08829_1 or EGW06117_1 or EGV95185_1 or EGV95191_1 or I79_000243 or EGV95189_1 or EGW08831_1 or EGV98702_1 or EGV98719_1 or EGV95053_1

1668. 1.0 L-Homocysteine (cytop) => 1.0 L-Homocysteine (extr) (TI0000135_cytmem__cytmem)
   L-Homocysteine [cytoplasmic] -> L-Homocysteine [extracellular]
   Genes: EGW08500_1 or EGW04497_1

1669. 1.0 L-Homocysteine (extr) => 1.0 L-Homocysteine (cytop) (TO0000135_cytmem__cytmem)
   L-Homocysteine [extracellular] -> L-Homocysteine [cytoplasmic]
   Genes: EGW08500_1

1670. 1.0 Amino acid (extr) + 4.0 H+ (extr) => 4.0 H+ (cytop) + 1.0 Amino acid (cytop) (TO1900064_cytmem__cytmem)
   4 H+ [extracellular] + Amino acid [extracellular] -> Amino acid [cytoplasmic] + 4 H+ [cytoplasmic]
   Genes: EGW01240_1

1671. 1.0 Amino acid (cytop) + 1.0 H+ (cytop) => 1.0 H+ (vacu) + 1.0 Amino acid (vacu) (TO1011612_vacmem__vacmem)
   Amino acid [cytoplasmic] + H+ [cytoplasmic] -> Amino acid [vacuole] + H+ [vacuole]
   Genes: EGW08220_1 or EGW09660_1 or EGV93355_1 or EGW08830_1 or EGW01754_1 or EGV99604_1 or EGW08829_1 or EGV95191_1 or EGV95189_1 or EGW08831_1 or I79_000953

1672. 1.0 Amino acid (vacu) => 1.0 Amino acid (cytop) (TI0011612_vacmem__vacmem)
   Amino acid [vacuole] -> Amino acid [cytoplasmic]
   Genes: EGW08500_1

1673. 1.0 Amino acid (cytop) => 1.0 Amino acid (extr) (TI0011612_cytmem__cytmem)
   Amino acid [cytoplasmic] -> Amino acid [extracellular]
   Genes: EGW08500_1 or EGW04497_1

1674. 1.0 Amino acid (extr) => 1.0 Amino acid (cytop) (TO0011612_cytmem__cytmem)
   Amino acid [extracellular] -> Amino acid [cytoplasmic]
   Genes: EGW08500_1

1675. 1.0 Amino acid (cytop) => 1.0 Amino acid (vacu) (TO0011612_vacmem__vacmem)
   Amino acid [cytoplasmic] -> Amino acid [vacuole]
   Genes: EGW08500_1

1676. 1.0 H+ (vacu) + 1.0 Amino acid (vacu) => 1.0 Amino acid (cytop) + 1.0 H+ (cytop) (TI1011612_vacmem__vacmem)
   Amino acid [vacuole] + H+ [vacuole] -> Amino acid [cytoplasmic] + H+ [cytoplasmic]
   Genes: EGW14112_1 or I79_000278 or EGW08830_1 or EGW01754_1 or EGV96050_1

1677. 1.0 H+ (cytop) + 1.0 Amino acid (cytop) => 1.0 Amino acid (extr) + 1.0 H+ (extr) (TI1011612_cytmem__cytmem)
   Amino acid [cytoplasmic] + H+ [cytoplasmic] -> H+ [extracellular] + Amino acid [extracellular]
   Genes: EGW14112_1 or I79_000278 or EGW08830_1 or EGW06233_1 or EGW06771_1 or EGV96050_1

1678. 1.0 Amino acid (extr) + 1.0 H+ (extr) => 1.0 H+ (cytop) + 1.0 Amino acid (cytop) (TO1011612_cytmem__cytmem)
   H+ [extracellular] + Amino acid [extracellular] -> Amino acid [cytoplasmic] + H+ [cytoplasmic]
   Genes: EGW10095_1 or EGW09599_1 or EGW08220_1 or EGW09660_1 or EGV93355_1 or EGW06008_1 or EGW08830_1 or EGW06771_1 or EGW08829_1 or EGW06117_1 or EGV95185_1 or EGV95191_1 or I79_000243 or EGV95189_1 or EGW08831_1 or EGV98702_1 or EGV98719_1 or EGV95053_1

1679. 1.0 (S)-Lactate (cytop) => 1.0 (S)-Lactate (extr) (TI0000159_cytmem__cytmem)
   (S)-Lactate [cytoplasmic] -> (S)-Lactate [extracellular]
   Genes: EGW05427_1 or EGV97641_1 or EGW06288_1

1680. 1.0 (S)-Lactate (extr) => 1.0 (S)-Lactate (cytop) (TO0000159_cytmem__cytmem)
   (S)-Lactate [extracellular] -> (S)-Lactate [cytoplasmic]
   Genes: EGW09327_1 or EGW00825_1 or EGW10701_1 or EGW00824_1 or EGW06288_1

1681. 1.0 H2O (cytop) + 1.0 ATP (cytop) + 1.0 Leukotriene C4 (extr) => 1.0 ADP (cytop) + 1.0 Leukotriene C4 (cytop) + 1.0 Orthophosphate (cytop) (TO3000925_cytmem__cytmem)
   Leukotriene C4 [extracellular] + ATP [cytoplasmic] + H2O [cytoplasmic] -> ADP [cytoplasmic] + Leukotriene C4 [cytoplasmic] + Orthophosphate [cytoplasmic]
   Genes: EGW07209_1 or EGV92099_1 or I79_001236 or I79_000397 or EGW03364_1

1682. 1.0 H2O (pero) + 1.0 ATP (pero) + 1.0 Leukotriene C4 (cytop) => 1.0 ADP (pero) + 1.0 Leukotriene C4 (pero) + 1.0 Orthophosphate (pero) (TO3000925_pero__pero)
   Leukotriene C4 [cytoplasmic] + H2O [peroxisome] + ATP [peroxisome] -> Leukotriene C4 [peroxisome] + ADP [peroxisome] + Orthophosphate [peroxisome]
   Genes: EGV95918_1 and EGW12819_1

1683. 1.0 H2O (pero) + 1.0 ATP (pero) + 1.0 Leukotriene C4 (pero) => 1.0 Leukotriene C4 (cytop) + 1.0 ADP (pero) + 1.0 Orthophosphate (pero) (TI3000569_pero__pero)
   Leukotriene C4 [peroxisome] + H2O [peroxisome] + ATP [peroxisome] -> Leukotriene C4 [cytoplasmic] + ADP [peroxisome] + Orthophosphate [peroxisome]
   Genes: EGV95918_1 and EGW12819_1

1684. 1.0 Leukotriene C4 (cytop) + 1.0 H+ (extr) <=> 1.0 Leukotriene C4 (extr) + 1.0 H+ (cytop) (TR2001465_cytmem__cytmem)
   Leukotriene C4 [cytoplasmic] + H+ [extracellular] <-> Leukotriene C4 [extracellular] + H+ [cytoplasmic]
   Genes: EGW12128_1

1685. 1.0 H2O (vacu) + 1.0 ATP (vacu) + 1.0 Leukotriene C4 (cytop) => 1.0 ADP (vacu) + 1.0 Leukotriene C4 (vacu) + 1.0 Orthophosphate (vacu) (TO3000925_vacmem__vacmem)
   ATP [vacuole] + Leukotriene C4 [cytoplasmic] + H2O [vacuole] -> ADP [vacuole] + Orthophosphate [vacuole] + Leukotriene C4 [vacuole]
   Genes: EGW00565_1

1686. 1.0 H2O (vacu) + 1.0 ATP (vacu) + 1.0 Leukotriene C4 (vacu) => 1.0 Leukotriene C4 (cytop) + 1.0 ADP (vacu) + 1.0 Orthophosphate (vacu) (TI3000569_vacmem__vacmem)
   ATP [vacuole] + H2O [vacuole] + Leukotriene C4 [vacuole] -> ADP [vacuole] + Leukotriene C4 [cytoplasmic] + Orthophosphate [vacuole]
   Genes: EGW11160_1 or EGW00565_1

1687. 1.0 H2O (cytop) + 1.0 ATP (cytop) + 1.0 Leukotriene C4 (cytop) => 1.0 Leukotriene C4 (extr) + 1.0 ADP (cytop) + 1.0 Orthophosphate (cytop) (TI3000569_cytmem__cytmem)
   Leukotriene C4 [cytoplasmic] + ATP [cytoplasmic] + H2O [cytoplasmic] -> Leukotriene C4 [extracellular] + ADP [cytoplasmic] + Orthophosphate [cytoplasmic]
   Genes: EGW07209_1 or EGW11160_1 or EGV92099_1 or EGW08275_1 or I79_001236 or EGV92991_1 or EGW08276_1 or I79_000397 or EGW03364_1

1688. 1.0 dTDP (cytop) + 1.0 H+ (extr) <=> 1.0 H+ (cytop) + 1.0 dTDP (extr) (TR2000297_cytmem__cytmem)
   H+ [extracellular] + dTDP [cytoplasmic] <-> dTDP [extracellular] + H+ [cytoplasmic]
   Genes: EGV96604_1 or I79_000744 or I79_000743

1689. 1.0 dTDP (extr) => 1.0 dTDP (cytop) (TO0000297_cytmem__cytmem)
   dTDP [extracellular] -> dTDP [cytoplasmic]
   Genes: I79_000171

1690. 1.0 H2O (pero) + 1.0 ATP (pero) + 1.0 Butanoic acid (pero) => 1.0 Butanoic acid (cytop) + 1.0 ADP (pero) + 1.0 Orthophosphate (pero) (TI3000652_pero__pero)
   Butanoic acid [peroxisome] + H2O [peroxisome] + ATP [peroxisome] -> Butanoic acid [cytoplasmic] + ADP [peroxisome] + Orthophosphate [peroxisome]
   Genes: EGV95918_1 and EGW12819_1

1691. 1.0 Butanoic acid (cytop) + 1.0 CoA (pero) + 1.0 ATP (pero) => 1.0 Diphosphate (pero) + 1.0 Butanoyl-CoA (pero) + 1.0 AMP (pero) (TZ5900030_permem__permem)
   Butanoic acid [cytoplasmic] + ATP [peroxisome] + CoA [peroxisome] -> Diphosphate [peroxisome] + Butanoyl-CoA [peroxisome] + AMP [peroxisome]
   Genes: EGW09792_1 or EGV97477_1

1692. 1.0 H2O (cytop) + 1.0 ATP (cytop) + 1.0 Butanoic acid (cytop) => 1.0 Butanoic acid (extr) + 1.0 ADP (cytop) + 1.0 Orthophosphate (cytop) (TI3000652_cytmem__cytmem)
   Butanoic acid [cytoplasmic] + ATP [cytoplasmic] + H2O [cytoplasmic] -> ADP [cytoplasmic] + Butanoic acid [extracellular] + Orthophosphate [cytoplasmic]
   Genes: EGW07209_1 or EGV92099_1 or I79_001236 or EGW03364_1

1693. 1.0 Butanoic acid (extr) + 1.0 CoA (cytop) + 1.0 ATP (cytop) => 1.0 Diphosphate (cytop) + 1.0 Butanoyl-CoA (cytop) + 1.0 AMP (cytop) (TZ5900030_cytmem__cytmem)
   CoA [cytoplasmic] + Butanoic acid [extracellular] + ATP [cytoplasmic] -> Diphosphate [cytoplasmic] + AMP [cytoplasmic] + Butanoyl-CoA [cytoplasmic]
   Genes: EGW04996_1 or EGV98135_1 or EGW13805_1 or EGW13058_1 or EGW13058_1 or EGW06764_1 or EGW08282_1 or EGW00180_1 or EGW09791_1

1694. 1.0 H2O (cytop) + 1.0 Butanoic acid (extr) + 1.0 ATP (cytop) => 1.0 Butanoic acid (cytop) + 1.0 ADP (cytop) + 1.0 Orthophosphate (cytop) (TO3001011_cytmem__cytmem)
   Butanoic acid [extracellular] + ATP [cytoplasmic] + H2O [cytoplasmic] -> Butanoic acid [cytoplasmic] + ADP [cytoplasmic] + Orthophosphate [cytoplasmic]
   Genes: EGW07209_1 or EGV92099_1 or I79_001236 or EGW03364_1

1695. 1.0 Butanoic acid (cytop) + 1.0 H+ (extr) <=> 1.0 Butanoic acid (extr) + 1.0 H+ (cytop) (TR2000211_cytmem__cytmem)
   Butanoic acid [cytoplasmic] + H+ [extracellular] <-> Butanoic acid [extracellular] + H+ [cytoplasmic]
   Genes: EGW12128_1

1696. 1.0 H2O (pero) + 1.0 Butanoic acid (cytop) + 1.0 ATP (pero) => 1.0 Butanoic acid (pero) + 1.0 ADP (pero) + 1.0 Orthophosphate (pero) (TO3001011_pero__pero)
   Butanoic acid [cytoplasmic] + H2O [peroxisome] + ATP [peroxisome] -> Butanoic acid [peroxisome] + ADP [peroxisome] + Orthophosphate [peroxisome]
   Genes: EGV95918_1 and EGW12819_1

1697. 1.0 Farnesoic acid (cytop) + 1.0 H+ (extr) <=> 1.0 Farnesoic acid (extr) + 1.0 H+ (cytop) (TR2016290_cytmem__cytmem)
   H+ [extracellular] + Farnesoic acid [cytoplasmic] <-> Farnesoic acid [extracellular] + H+ [cytoplasmic]
   Genes: EGW12128_1

1698. 1.0 H2O (cytop) + 1.0 Farnesoic acid (extr) + 1.0 ATP (cytop) => 1.0 Farnesoic acid (cytop) + 1.0 ADP (cytop) + 1.0 Orthophosphate (cytop) (TO3000918_cytmem__cytmem)
   Farnesoic acid [extracellular] + ATP [cytoplasmic] + H2O [cytoplasmic] -> ADP [cytoplasmic] + Orthophosphate [cytoplasmic] + Farnesoic acid [cytoplasmic]
   Genes: EGW07209_1 or EGV92099_1 or I79_001236 or EGW03364_1

1699. 1.0 Farnesoic acid (cytop) + 1.0 H2O (cytop) + 1.0 ATP (cytop) => 1.0 Farnesoic acid (extr) + 1.0 ADP (cytop) + 1.0 Orthophosphate (cytop) (TI3000562_cytmem__cytmem)
   ATP [cytoplasmic] + Farnesoic acid [cytoplasmic] + H2O [cytoplasmic] -> ADP [cytoplasmic] + Orthophosphate [cytoplasmic] + Farnesoic acid [extracellular]
   Genes: EGW07209_1 or EGV92099_1 or I79_001236 or EGW03364_1

1700. 1.0 H2O (pero) + 1.0 Farnesoic acid (cytop) + 1.0 ATP (pero) => 1.0 Farnesoic acid (pero) + 1.0 ADP (pero) + 1.0 Orthophosphate (pero) (TO3000918_pero__pero)
   H2O [peroxisome] + ATP [peroxisome] + Farnesoic acid [cytoplasmic] -> ADP [peroxisome] + Orthophosphate [peroxisome] + Farnesoic acid [peroxisome]
   Genes: EGV95918_1 and EGW12819_1

1701. 1.0 Farnesoic acid (pero) + 1.0 H2O (pero) + 1.0 ATP (pero) => 1.0 Farnesoic acid (cytop) + 1.0 ADP (pero) + 1.0 Orthophosphate (pero) (TI3000562_pero__pero)
   H2O [peroxisome] + ATP [peroxisome] + Farnesoic acid [peroxisome] -> ADP [peroxisome] + Farnesoic acid [cytoplasmic] + Orthophosphate [peroxisome]
   Genes: EGV95918_1 and EGW12819_1

1702. 1.0 Lathosterol (extr) => 1.0 Lathosterol (cytop) (TO0000877_cytmem__cytmem)
   Lathosterol [extracellular] -> Lathosterol [cytoplasmic]
   Genes: EGW04477_1 or EGW09327_1 or EGW15067_1 or EGW00825_1 or EGW00824_1

1703. 1.0 H2O (cytop) + 1.0 Lathosterol (cytop) + 1.0 ATP (cytop) => 1.0 Lathosterol (extr) + 1.0 ADP (cytop) + 1.0 Orthophosphate (cytop) (TI3001272_cytmem__cytmem)
   Lathosterol [cytoplasmic] + ATP [cytoplasmic] + H2O [cytoplasmic] -> ADP [cytoplasmic] + Lathosterol [extracellular] + Orthophosphate [cytoplasmic]
   Genes: EGW07209_1 or I79_001236 or EGW03364_1

1704. 1.0 Lathosterol (extr) + 1.0 H+ (extr) => 1.0 Lathosterol (cytop) + 1.0 H+ (cytop) (TO1000877_cytmem__cytmem)
   Lathosterol [extracellular] + H+ [extracellular] -> Lathosterol [cytoplasmic] + H+ [cytoplasmic]
   Genes: EGV91846_1

1705. 1.0 H2O (cytop) + 1.0 Lathosterol (extr) + 1.0 ATP (cytop) => 1.0 Lathosterol (cytop) + 1.0 ADP (cytop) + 1.0 Orthophosphate (cytop) (TO3000605_cytmem__cytmem)
   Lathosterol [extracellular] + ATP [cytoplasmic] + H2O [cytoplasmic] -> Lathosterol [cytoplasmic] + ADP [cytoplasmic] + Orthophosphate [cytoplasmic]
   Genes: EGW07209_1 or I79_001236 or EGW03364_1

1706. 1.0 L-Homoserine (extr) + 1.0 H+ (extr) => 1.0 L-Homoserine (cytop) + 1.0 H+ (cytop) (TO1000227_cytmem__cytmem)
   L-Homoserine [extracellular] + H+ [extracellular] -> L-Homoserine [cytoplasmic] + H+ [cytoplasmic]
   Genes: EGW10095_1 or EGW09599_1 or EGW08220_1 or EGW09660_1 or EGV93355_1 or EGW06008_1 or EGW08830_1 or EGW06771_1 or EGW08829_1 or EGW06117_1 or EGV95185_1 or EGV95191_1 or I79_000243 or EGV95189_1 or EGW08831_1 or EGV98702_1 or EGV98719_1 or EGV95053_1

1707. 1.0 L-Homoserine (cytop) => 1.0 L-Homoserine (extr) (TI0000227_cytmem__cytmem)
   L-Homoserine [cytoplasmic] -> L-Homoserine [extracellular]
   Genes: EGW08500_1 or EGW04497_1